B_wexlerae (DriesClose/Validation-PaRMMoSaHN): FUCDEGRA-NP
Organism: an organism or community that the file does not name
6 reactions and 6 genes.

- NAD + 1,2-Ethanediol <=> H+ + NADH + Glycolaldehyde in the cytosol. 1,2-Ethanediol:NAD+ oxidoreductase (EC 1.1.1.77), encoded by KMAKEL_02405 or KMAKEL_07150 or KMAKEL_11665 or KMAKEL_13690 or KMAKEL_18440.
- NAD + 1,2-Propanediol <=> H+ + NADH + L-Lactaldehyde in the cytosol. Propane-1,2-diol:NAD+ oxidoreductase (EC 1.1.1.77), encoded by KMAKEL_02405 or KMAKEL_07150 or KMAKEL_11665 or KMAKEL_13690 or KMAKEL_18440.
- NAD + (2S)-propane-1,2-diol <=> H+ + NADH + L-Lactaldehyde in the cytosol. (S)-Propane-1,2-diol:NAD+ oxidoreductase (EC 1.1.1.77), encoded by KMAKEL_02405 or KMAKEL_07150 or KMAKEL_11665 or KMAKEL_13690 or KMAKEL_18440.
- NAD + (R)-1,2-Propanediol <=> H+ + NADH + D-Lactaldehyde in the cytosol. (R)-Propane-1,2-diol:NAD+ oxidoreductase (EC 1.1.1.77), encoded by KMAKEL_02405 or KMAKEL_07150 or KMAKEL_11665 or KMAKEL_13690 or KMAKEL_18440.
- NAD + L-Rhamnofuranose <=> H+ + NADH + L-Rhamno-1,4-lactone in the cytosol. L-Rhamnofuranose:NAD+ 1-oxidoreductase (EC 1.1.1.173), encoded by KMAKEL_15475.
- NAD + L-Fucose <=> H+ + NADH + L-Fucono-1,5-lactone in the cytosol. L-fucose:NAD+ 1-oxidoreductase (EC 1.1.1.173), encoded by KMAKEL_15475.